Cardiolipin Biosynthesis CL(a-13:0/a-15:0/22:0/24:0) (SMP0411661)

Organism: Mus musculus
Category: Metabolite Pathway / Metabolic

Summary
Cardiolipin (CL) is an important component of the inner mitochondrial membrane where it constitutes about 20% of the total lipid composition. It is essential for the optimal function of numerous enzymes that are involved in mitochondrial energy metabolism (Wikipedia). Cardiolipin biosynthesis occurs mainly in the mitochondria, but there also exists an alternative synthesis route for CDP-diacylglycerol that takes place in the endoplasmic reticulum. This second route may supplement this pathway. All membrane-localized enzymes are coloured dark green in the image. First, dihydroxyacetone phosphate (or glycerone phosphate) from glycolysis is used by the cytosolic enzyme glycerol-3-phosphate dehydrogenase [NAD(+)] to synthesize sn-glycerol 3-phosphate. Second, the mitochondrial outer membrane enzyme glycerol-3-phosphate acyltransferase esterifies an acyl-group to the sn-1 position of sn-glycerol 3-phosphate to form 1-acyl-sn-glycerol 3-phosphate (lysophosphatidic acid or LPA). Third, the enzyme 1-acyl-sn-glycerol-3-phosphate acyltransferase converts LPA into phosphatidic acid (PA or 1,2-diacyl-sn-glycerol 3-phosphate) by esterifying an acyl-group to the sn-2 position of the glycerol backbone. PA is then transferred to the inner mitochondrial membrane to continue cardiolipin synthesis. Fourth, magnesium-dependent phosphatidate cytidylyltransferase catalyzes the conversion of PA into CDP-diacylglycerol. Fifth, CDP-diacylglycerol--glycerol-3-phosphate 3-phosphatidyltransferase synthesizes phosphatidylglycerophosphate (PGP). Sixth, phosphatidylglycerophosphatase and protein-tyrosine phosphatase dephosphorylates PGP to form phosphatidylglycerol (PG). Last, cardiolipin synthase catalyzes the synthesis of cardiolipin by transferring a phosphatidyl group from a second CDP-diacylglycerol to PG. It requires a divalent metal cation cofactor.

References
PMID 3027100, PMID 3755721, PMID 3015943, PMID 1721057, PMID 16682971, PMID 16141072